One subsystem of Path2Models BMID000000140594, a genome-scale metabolic model of Mycobacterium sp. (strain JDM601): 7 reactions and 19 genes.
The model assigns no subsystems; reactions are grouped by the KEGG pathway of their KEGG reaction, so a group may be only a fragment of its pathway. Arrows are two-way because the pipeline did not curate directions.

1. ATP:(R)-glycerate 3-phosphotransferase, EC 2.7.1.31
   H(+) + 3-phospho-D-glycerate + ADP <-> D-glycerate + ATP  (intracellular)
   Genes: JDM601_1698 or MetaCyc_GHLX_1728_MONOMER
   KEGG R01514

2. D-Glyceraldehyde:NAD+ oxidoreductase, EC 1.2.1.3
   H2O + D-glyceraldehyde + NAD(+) <-> 2 H(+) + NADH(2-) + D-glycerate  (intracellular)
   Genes: MetaCyc_GHLX_418_MONOMER or MetaCyc_GHLX_1130_MONOMER or MetaCyc_GHLX_2619_MONOMER or MetaCyc_GHLX_3409_MONOMER or MetaCyc_GHLX_3493_MONOMER or MetaCyc_GHLX_3522_MONOMER or MetaCyc_GHLX_3644_MONOMER or MetaCyc_GHLX_3778_MONOMER
   KEGG R01752

3. acyl-CoA:1-acyl-sn-glycerol-3-phosphate 2-O-acyltransferase, EC 2.3.1.51
   a 1,2-diacylglycerol-3-phosphate + CoA <-> 1-acyl-sn-glycerol 3-phosphate + acyl-CoA  (intracellular)
   Genes: JDM601_1722 or MetaCyc_GHLX_1751_MONOMER
   KEGG R02241

4. acyl-CoA:sn-glycerol-3-phosphate 1-O-acyltransferase, EC 2.3.1.15
   CoA + 1-acyl-sn-glycerol 3-phosphate <-> acyl-CoA + sn-glycerol 3-phosphate(2-)  (intracellular)
   Genes: JDM601_1425 or MetaCyc_GHLX_1450_MONOMER
   KEGG R00851

5. ATP:glycerol 3-phosphotransferase, EC 2.7.1.30
   H(+) + sn-glycerol 3-phosphate(2-) + ADP <-> ATP + alditol  (intracellular)
   Genes: JDM601_3977 or MetaCyc_GHLX_1574_MONOMER or MetaCyc_GHLX_4024_MONOMER
   KEGG R00847

6. sn-glycerol-3-phosphate phosphohydrolase, EC 3.1.3.21
   H2O + sn-glycerol 3-phosphate(2-) <-> alditol + phosphate  (intracellular)
   Genes: JDM601_3977
   KEGG R00841

7. ATP:1,2-diacylglycerol 3-phosphotransferase, EC 2.7.1.107
   H(+) + a 1,2-diacylglycerol-3-phosphate + ADP <-> ATP + 1,2-diacyl-sn-glycerol  (intracellular)
   Genes: MetaCyc_GHLX_1670_MONOMER or MetaCyc_GHLX_4347_MONOMER
   KEGG R02240

Genes: JDM601_1698, MetaCyc_GHLX_1728_MONOMER, JDM601_1722, MetaCyc_GHLX_1751_MONOMER, JDM601_1425, MetaCyc_GHLX_1450_MONOMER, JDM601_3977, MetaCyc_GHLX_1574_MONOMER, MetaCyc_GHLX_4024_MONOMER, MetaCyc_GHLX_1670_MONOMER, MetaCyc_GHLX_4347_MONOMER, MetaCyc_GHLX_418_MONOMER, MetaCyc_GHLX_1130_MONOMER, MetaCyc_GHLX_2619_MONOMER, MetaCyc_GHLX_3409_MONOMER, MetaCyc_GHLX_3493_MONOMER, MetaCyc_GHLX_3522_MONOMER, MetaCyc_GHLX_3644_MONOMER, MetaCyc_GHLX_3778_MONOMER

Subsystem: Glycerolipid metabolism